Streptomycin biosynthesis - Amycolatopsis sp. cg5
KEGG pathway amyo00521
Organism: Amycolatopsis sp. cg5
The steps and any description are KEGG's general ones. This genome's genes are matched to them by orthology.
Only part of this genome's gene assignments is listed here.
Class: Metabolism > Biosynthesis of other secondary metabolites

Streptomycin is an aminocyclitol-aminoglycoside antibiotic produced by Streptomyces griseus. Streptomycin consists of aminocyclitol (streptidine), 6-deoxyhexose (streptose), and N-methyl-L-glucosamine moieties, which are formed by independent biosynthetic pathways. All of the moieties are derived from D-glucose. The streptidine moiety is synthesized via myo-inositol, which is then oxidized at C-1 and transaminated to give scyllo-inosamine. After phosphorylation, the compound is transamidinated by arginine. The same procedure is repeated at the C-3 position. The streptose moiety is made from D-glucose via a dTDP-glucose pathway. The exact biosynthetic route for the N-methyl-L-glucosamine moiety is unknown, though the biosynthetic gene cluster have been proposed.

## Reactions
- dTDP-glucose => dTDP-4-oxo-6-deoxy-D-glucose. dTDP-glucose <=> dTDP-4-oxo-6-deoxy-D-glucose + H2O (R06513, EC 4.2.1.46). Catalysed by dTDP-glucose 4,6-dehydratase: rfbB (AB5J62_03995).
